One subsystem of EMBL GEMs Parabacteroides distasonis ATCC 8503, a genome-scale metabolic model of Parabacteroides distasonis ATCC 8503: 4 reactions and 2 genes.
The model file names no subsystems; reactions are grouped by the subsystem or pathway that their identifiers have in BiGG, VMH, KEGG or MetaCyc, so a group may be only a fragment of its pathway.

1. Alpha-glucuronidase, de-branching xylan
   H2O + Xylan (4 backbone units, 1 glcur side chain) <=> D-Glucuronate + Xylotetraose  (cytosol)

2. Exo-xylosidase
   3 H2O + Xylotetraose <=> 4 D-Xylose  (cytosol)
   Genes: WP_005862132.1 or WP_011966846.1

3. Exo-xylosidase
   2 H2O + Xylotriose <=> 3 D-Xylose  (cytosol)
   Genes: WP_005862132.1 or WP_011966846.1

4. Exo-xylosidase
   H2O + Xylobiose <=> 2 D-Xylose  (cytosol)
   Genes: WP_005862132.1 or WP_011966846.1

Subsystem: Xylan Metabolism